Porphyrin and chlorophyll metabolism in Burkholderia mallei (strain ATCC 23344)
Subsystem of Path2Models BMID000000141573, a genome-scale metabolic model of Burkholderia mallei (strain ATCC 23344). It holds 47 reactions and 41 genes.
The model assigns no subsystems; reactions are grouped by the KEGG pathway of their KEGG reaction, so a group may be only a fragment of its pathway. Arrows are two-way because the pipeline did not curate directions.

1. Bilirubin:oxygen oxidoreductase (MNXR7262_i), EC 1.3.3.5
   2 H2O + 2 biliverdin(2-) <-> dioxygen + 2 bilirubin(2-)  (intracellular)
   Genes: BMA0487

2. Coproporphyrinogen:oxygen oxidoreductase(decarboxylating) (MNXR1272_i), EC 1.3.3.3
   2 H(+) + dioxygen + coproporphyrinogen III(4-) <-> 2 CO(2) + 2 H2O + protoporphyrinogen(2-)  (intracellular)
   Genes: BMA1886 or BMA0618 or BMA2100 or BMA2171

3. coproporphyrinogen-III:S-adenosyl-L-methionine oxidoreductase(decarboxylating) (MNXR1273_i), EC 1.3.99.22
   2 CO(2) + 2 5'-deoxyadenosine + protoporphyrinogen(2-) + 2 L-methionine zwitterion <-> 2 S-adenosyl-L-methionine + coproporphyrinogen III(4-)  (intracellular)
   Genes: BMA0618 or BMA2100 or BMA2171 or BMA1886

4. S-adenosyl-L-methionine:uroporphyrin-III C-methyltransferase (MNXR32574_i), EC 2.1.1.107
   H(+) + 2 S-adenosyl-L-homocysteine + dihydrosirohydrochlorin <-> 2 S-adenosyl-L-methionine + uroporphyrinogen III(8-)  (intracellular)
   Genes: BMA0668 or BMA0731 or BMAA1089

5. S-adenosyl-L-methionine:cobalt-factor-II C20-methyltransferase (MNXR59918_i), EC 2.1.1.151
   H(+) + S-adenosyl-L-homocysteine + cobalt-factor III <-> S-adenosyl-L-methionine + cobalt-sirohydrochlorin  (intracellular)
   Genes: BMA1163

6. R05809 (MNXR30917_i), EC 2.1.1.131
   S-adenosyl-L-homocysteine + cobalt-precorrin 4 <-> S-adenosyl-L-methionine + cobalt-precorrin 3  (intracellular)
   Genes: BMA1164

7. cobalt-precorrin-4 methyltransferase (MNXR30918_i), EC 2.1.1.133
   H(+) + S-adenosyl-L-homocysteine + cobalt-precorrin 5 <-> S-adenosyl-L-methionine + cobalt-precorrin 4  (intracellular)
   Genes: BMA1157

8. S-adenosyl-L-methionine:precorrin-4 C20-methyltransferase (MNXR32098_i), EC 2.1.1.130
   H(+) + precorrin-3A(7-) + S-adenosyl-L-homocysteine <-> S-adenosyl-L-methionine + dihydrosirohydrochlorin  (intracellular)
   Genes: BMA1163

9. S-adenosyl-L-methionine:precorrin-3B C17-methyltransferase (MNXR4114_i), EC 2.1.1.131
   2 H(+) + precorrin-4(8-) + S-adenosyl-L-homocysteine <-> precorrin-3B(7-) + S-adenosyl-L-methionine  (intracellular)
   Genes: BMA1164

10. S-adenosyl-L-methionine:precorrin-4 C11 methyltransferase (MNXR4113_i), EC 2.1.1.133
   H(+) + precorrin-5(8-) + S-adenosyl-L-homocysteine <-> precorrin-4(8-) + S-adenosyl-L-methionine  (intracellular)
   Genes: BMA1157

11. S-Adenosyl-L-methionine:1-precorrin-6Y C5,15-methyltransferase (C-12-decarboxylating) (MNXR32100_i), EC 2.1.1.132
   2 H(+) + CO(2) + precorrin-8X(7-) + 2 S-adenosyl-L-homocysteine <-> 2 S-adenosyl-L-methionine + precorrin-6B  (intracellular)
   Genes: BMA1160

12. S-adenosyl-L-methionine:cobalt-precorrin-5B (C1)-methyltransferase (MNXR60511_i), EC 2.1.1.195
   2 H(+) + S-adenosyl-L-homocysteine + cobalt-precorrin-6A <-> S-adenosyl-L-methionine + Cobalt-precorrin 5B  (intracellular)
   Genes: BMA1159

13. cobalt-precorrin 5A acylhydrolase (MNXR60510_i), EC 3.7.1.12
   H(+) + acetaldehyde + Cobalt-precorrin 5B <-> 2 H(+) + H2O + cobalt-precorrin 5  (intracellular)
   Genes: BMA1164 or BMA1174

14. precorrin-6Y:NADP+ oxidoreductase (MNXR32809_i), EC 1.3.1.54
   H(+) + H(+) + precorrin-6A + NADPH <-> NADP(+) + precorrin-6B  (intracellular)
   Genes: BMA1158

15. L-glutamate-semialdehyde: NADP+ oxidoreductase(L-glutamyl-tRNA(Glu)-forming) (MNXR48203_i), EC 1.2.1.70
   H(+) + NADPH + L-glutamyl-tRNA(Glu) <-> (S)-4-amino-5-oxopentanoic acid zwitterion + NADP(+) + tRNA(Glu)  (intracellular)
   Genes: BMAA0505

16. (S)-4-Amino-5-oxopentanoate 4,5-aminomutase (MNXR2422_i), EC 5.4.3.8
   5-aminolevulinate <-> (S)-4-amino-5-oxopentanoic acid zwitterion  (intracellular)
   Genes: BMA2142 or BMAA1966

17. R05812 (MNXR55165_i), EC 1.3.1.54
   H(+) + cobalt-precorrin-6A + NADPH <-> NADP(+) + cobalt-dihydro-precorrin 6  (intracellular)
   Genes: BMA1158

18. L-glutamate:tRNA(Glu) ligase (AMP-forming) (MNXR48752_i), EC 6.1.1.17, 6.1.1.24
   ATP + L-glutamate + tRNA(Glu) <-> diphosphate(3-) + AMP + L-glutamyl-tRNA(Glu)  (intracellular)
   Genes: BMA1600

19. protoheme IX farnesyltransferase (MNXR55622_i), EC 2.5.1.-
   H2O + heme b + Farnesyl diphosphate <-> diphosphate(3-) + ferroheme o  (intracellular)
   Genes: BMA3188

20. R07412 (MNXR2936_i)
   ferroheme o <-> heme a  (intracellular)
   Genes: BMA3189

21. R05222 (MNXR356_i), EC 2.7.7.62
   H(+) + GTP + adenosylcobinamide phosphate(1-) <-> diphosphate(3-) + adenosylcobinamide-GDP  (intracellular)
   Genes: BMA0696

22. R05223 (MNXR496_i), EC 2.7.8.26
   H(+) + GMP(3-) + adenosylcobalamin <-> adenosylcobinamide-GDP + alpha-ribazole  (intracellular)
   Genes: BMA0689

23. R04594 (MNXR4671_i), EC 3.1.3.73
   alpha-ribazole + phosphate <-> alpha-ribazole 5'-phosphate(2-) + H2O  (intracellular)
   Genes: BMA0690

24. Nicotinate-nucleotide:dimethylbenzimidazole phospho-D-ribosyltransferase (MNXR3837_i), EC 2.4.2.21
   H(+) + alpha-ribazole 5'-phosphate(2-) + nicotinate <-> 5,6-dimethylbenzimidazole + nicotinate beta-D-ribonucleotide  (intracellular)
   Genes: BMA0688

25. precorrin-3A,NADH:oxygen oxidoreductase (20-hydroxylating) (MNXR8364_i), EC 1.14.13.83
   H(+) + NADH(2-) + precorrin-3A(7-) + dioxygen <-> precorrin-3B(7-) + H2O + NAD(+)  (intracellular)
   Genes: BMA1161

26. sirohydrochlorin cobalt-lyase (MNXR59917_i), EC 4.99.1.3
   H(+) + cobalt-sirohydrochlorin <-> Co(2+) + sirohydrochlorin  (intracellular)
   Genes: BMA0669

27. hydrogenobyrinic-acid-a,c-diamide:cobalt cobalt-ligase (ADP-forming) (MNXR55153_i), EC 6.6.1.2
   H2O + ATP + Co(2+) + hydrogenobyrinate a,c-diamide <-> 3 H(+) + ADP + phosphate + cob(II)yrinic acid a,c diamide(4-)  (intracellular)
   Genes: BMA1170

28. cobyrinate:L-glutamine amido-ligase (ADP-forming) (MNXR36227_i), EC 6.3.5.11
   2 H(+) + 2 ADP + 2 L-glutamate + 2 phosphate + cob(II)yrinic acid a,c diamide(4-) <-> cob(II)yrinate(6-) + 2 H2O + 2 ATP + 2 L-glutamine zwitterion  (intracellular)
   Genes: BMA1176

29. R05814 (MNXR55166_i), EC 5.4.1.2
   cob(II)yrinate(6-) <-> cobalt-precorrin-8X  (intracellular)
   Genes: BMA1162

30. R05224 (MNXR36169_i), EC 6.3.5.9
   2 H2O + 2 ATP + 2 L-glutamine zwitterion + hydrogenobyrinate <-> 2 H(+) + 2 ADP + 2 L-glutamate + 2 phosphate + hydrogenobyrinate a,c-diamide  (intracellular)
   Genes: BMA1176

31. R05225 (MNXR36170_i), EC 6.3.5.10
   4 H(+) + 4 ADP + adenosylcobyrate + 4 L-glutamate + 4 phosphate <-> adenosylcob(III)yrinate a,c-diamide + 4 H2O + 4 ATP + 4 L-glutamine zwitterion  (intracellular)
   Genes: BMA0697

32. ATP:cob(I)yrinic acid-a,c-diamide Cobeta-adenosyltransferase (MNXR55175_i), EC 2.5.1.17
   H(+) + ATP + Cob(I)yrinate a,c diamide <-> adenosylcob(III)yrinate a,c-diamide + triphosphate(4-)  (intracellular)
   Genes: BMA1175 or BMA2416

33. ATP:cobinamide Cobeta-adenosyltransferase (MNXR1053_i), EC 2.5.1.17
   H(+) + cob(I)inamide + ATP <-> triphosphate(4-) + adenosylcobinamide  (intracellular)
   Genes: BMA1175 or BMA2416

34. R05221 (MNXR495_i), EC 2.7.1.156
   H(+) + ADP + adenosylcobinamide phosphate(1-) <-> ATP + adenosylcobinamide  (intracellular)
   Genes: BMA0696

35. R06558 (MNXR60183_i), EC 2.7.1.156
   H(+) + GTP + adenosylcobinamide <-> H(+) + GDP(2-) + adenosylcobinamide phosphate(1-)  (intracellular)
   Genes: BMA0696

36. adenosylcobyric acid:(R)-1-aminopropan-2-yl phosphate ligase (MNXR469_i), EC 6.3.1.10
   H(+) + ADP + adenosylcobinamide phosphate(1-) + phosphate <-> (R)-1-ammoniopropan-2-yl phosphate(1-) + ATP + adenosylcobyrate  (intracellular)
   Genes: BMA0396 or BMA0694 or BMA0695

37. adenosylcobyric acid:(R)-1-aminopropan-2-ol ligase (ADP-forming) (MNXR468_i), EC 6.3.1.10
   H(+) + adenosylcobinamide + ADP + phosphate <-> (2R)-2-hydroxypropylammonium + ATP + adenosylcobyrate  (intracellular)
   Genes: BMA0396 or BMA0694 or BMA0695

38. adenosylcobinamide amidohydrolase (MNXR494_i), EC 3.5.1.90
   H2O + adenosylcobinamide <-> (2R)-2-hydroxypropylammonium + adenosylcobyrate  (intracellular)
   Genes: BMA0396 or BMA0694 or BMA0695

39. Uroporphyrinogen-III carboxy-lyase (MNXR5288_i), EC 4.1.1.37
   4 H(+) + uroporphyrinogen III(8-) <-> 4 CO(2) + coproporphyrinogen III(4-)  (intracellular)
   Genes: BMA2962

40. Uroporphyrinogen I carboxy-lyase (MNXR5289_i), EC 4.1.1.37
   4 H(+) + uroporphyrinogen I <-> 4 CO(2) + coproporphyrinogen I  (intracellular)
   Genes: BMA2962

41. Hydroxymethylbilane hydro-lyase(cyclizing) (MNXR5287_i), EC 4.2.1.75
   H2O + uroporphyrinogen III(8-) <-> preuroporphyrinogen(8-)  (intracellular)
   Genes: BMA0731

42. porphobilinogen:(4-[2-carboxyethyl]-3-[carboxymethyl]pyrrol-2-yl)methyltransferase (hydrolysing) (MNXR2980_i), EC 2.5.1.61, 4.2.1.24, 4.3.1.8
   H2O + 4 porphobilinogen(1-) <-> 4 NH4(+) + preuroporphyrinogen(8-)  (intracellular)
   Genes: BMA0730

43. protoporphyrinogen-IX:oxygen oxidoreductase (MNXR56673_i), EC 1.3.3.4
   3 hydrogen peroxide + Protoporphyrin <-> protoporphyrinogen(2-) + 3 dioxygen  (intracellular)
   Genes: BMAA1008

44. protoporphyrinogen IX:menaquinone oxidoreductase (MNXR61165_i), EC 1.3.5.3
   Protoporphyrin + 3 Menaquinol <-> protoporphyrinogen(2-) + 3 Menaquinone  (intracellular)
   Genes: BMAA1008

45. protoheme ferro-lyase (protoporphyrin-forming) (MNXR55401_i), EC 4.99.1.1
   2 H(+) + heme b <-> Fe(2+) + Protoporphyrin  (intracellular)
   Genes: BMA2330

46. 5-aminolevulinate hydro-lyase (adding 5-aminolevulinate and cyclizing; porphobilinogen-forming) (MNXR4380_i), EC 4.2.1.24
   H(+) + 2 H2O + porphobilinogen(1-) <-> 2 5-aminolevulinate  (intracellular)
   Genes: BMA2601

47. Precorrin 8X 11,12-methylmutase (MNXR32101_i), EC 5.4.1.2
   H(+) + precorrin-8X(7-) <-> hydrogenobyrinate  (intracellular)
   Genes: BMA1162

Genes: BMA0618, BMA2100, BMA2171, BMA1886, BMA0487, BMA3188, BMA2330, BMAA1008, BMA2962, BMA0731, BMA0668, BMAA1089, BMA0730, BMA2601, BMA2142, BMAA1966, BMAA0505, BMA1600, BMA0669, BMA1163, BMA1164, BMA1157, BMA1158, BMA1161, BMA1162, BMA1176, BMA1170, BMA1175, BMA2416, BMA0697, BMA0696, BMA0689, BMA0690, BMA0688, BMA3189, BMA0396, BMA0694, BMA0695, BMA1160, BMA1174, BMA1159